KBase model GCF_000015665.1: Glutathione metabolism
Organism: Prochlorococcus marinus str. MIT 9515
5 reactions and 6 genes.
The model file names no subsystems; reactions are grouped by the subsystem or pathway that their identifiers have in BiGG, VMH, KEGG or MetaCyc, so a group may be only a fragment of its pathway.

1. L-cysteinylglycine dipeptidase (rxn00650_c0), EC 3.4.11.1, 3.4.11.2, 3.4.11.23
   H2O + Cys-Gly ⇌ Glycine + L-Cysteine  (cytosol)
   Genes: map or P9515_RS07230 or pepN

2. gamma-L-Glutamyl-L-cysteine:glycine ligase (ADP-forming) (rxn00351_c0), EC 6.3.2.3
   ATP + Glycine + gamma-Glutamylcysteine → ADP + Phosphate + GSH + H+  (cytosol)
   Genes: gshB

3. Glutathione:hydrogen-peroxide oxidoreductase (rxn00205_c0), EC 1.11.1.9
   H2O2 + 2 GSH → 2 H2O + Oxidized glutathione  (cytosol)
   Genes: P9515_RS05290

4. glutathione:NADP+ oxidoreductase (rxn00086_c0), EC 1.6.4.2, 1.8.1.7
   NADP + 2 GSH ⇌ NADPH + H+ + Oxidized glutathione  (cytosol)
   Genes: gorA

5. glutathione gamma-glutamylaminopeptidase (rxn00350_c0), EC 2.3.2.2, 3.4.19.13
   L-Glutamate + Cys-Gly → H2O + GSH  (cytosol)